One subsystem of SRR22360824_bin.17 (ParkinsonLab/Chicken_microbiome), a genome-scale metabolic model of an organism or community that the file does not name: 5 reactions and 1 gene.

- Glucose-1-phosphate <=> D-glucose-6-phosphate in the cytosol. alpha-D-Glucose 1-phosphate 1,6-phosphomutase (EC 5.4.2.2, 2.7.5.1), encoded by k141_134918_137103_135577.
- Ribose 1-phosphate <=> ribose-5-phosphate in the cytosol. D-Ribose 1,5-phosphomutase (EC 5.4.2.2, 2.7.5.1), encoded by k141_134918_137103_135577.
- alpha-D-Hexose 1-phosphate <=> alpha-D-Hexose 6-phosphate in the cytosol. alpha-D-Hexose 1-phosphate 1,6-phosphomutase (EC 5.4.2.2, 2.7.5.1), encoded by k141_134918_137103_135577.
- Glucose-1-phosphate <=> beta-D-Glucose 6-phosphate in the cytosol. alpha-D-glucose 1,6-phosphomutase (EC 5.4.2.2, 2.7.5.1), encoded by k141_134918_137103_135577.
- Ribose 1-phosphate <=> alpha-D-Ribose 5-phosphate in the cytosol. D-Ribose 1,5-phosphomutase (EC 5.4.2.2, 2.7.5.1), encoded by k141_134918_137103_135577.

Subsystem: GDP-glucose biosynthesis